One subsystem of KBase model GCF_001027025.1, a genome-scale metabolic model of Kosmotoga pacifica: 5 reactions and 5 genes.
The model file names no subsystems; reactions are grouped by the subsystem or pathway that their identifiers have in BiGG, VMH, KEGG or MetaCyc, so a group may be only a fragment of its pathway.

1. oxaloacetate carboxy-lyase (pyruvate-forming), EC 1.1.1.38, 1.1.1.40, 4.1.1.112
   Oxaloacetate + H+ <=> CO2 + Pyruvate  (cytosol)
   Genes: IX53_RS02500

2. (S)-Lactate:ferricytochrome-c 2-oxidoreductase, EC 1.1.2.3
   2 Cytochrome c3+ + L-Lactate <=> Pyruvate + 2 H+ + 2 Cytochrome c2+  (cytosol)
   Genes: IX53_RS05095

3. ATP:pyruvate,phosphate phosphotransferase, EC 2.7.9.1
   ATP + Phosphate + Pyruvate <=> PPi + AMP + Phosphoenolpyruvate + 2 H+  (cytosol)
   Genes: IX53_RS02495

4. (S)-Malate:NADP+ oxidoreductase(oxaloacetate-decarboxylating), EC 1.1.1.40
   NADP + L-Malate => NADPH + CO2 + Pyruvate  (cytosol)
   Genes: IX53_RS05860

5. (R)-S-Lactoylglutathione hydrolase, EC 3.1.2.6
   H2O + (R)-S-Lactoylglutathione => GSH + H+ + D-Lactate  (cytosol)
   Genes: IX53_RS10660

Genes: IX53_RS02500, IX53_RS05095, IX53_RS02495, IX53_RS05860, IX53_RS10660

Subsystem: Pyruvate metabolism